AGORA2 Escherichia coli DEC5E: Fatty acid oxidation
Organism: Escherichia coli DEC5E
21 reactions and 25 genes.

1. acetyl-CoA C-acyltransferase (butanoyl-CoA) (r) (ACACT2r), EC 2.3.1.16
   Acetyl-CoA + Butanoyl-CoA <=> 3-Oxohexanoyl-CoA + CoA  (cytosol)
   Genes: (BC00_RS05135 or BC00_RS13310 or WP_000531971.1 or WP_000438736.1) or (BC00_RS05135 or BC00_RS10625 or BC00_RS13310 or WP_000656027.1)

2. acetyl-CoA C-acyltransferase (hexanoyl-CoA) (r) (ACACT3r), EC 2.3.1.16
   Acetyl-CoA + Hexanoyl-CoA (n-C6:0CoA) <=> 3-Oxooctanoyl-CoA + CoA  (cytosol)
   Genes: WP_000531971.1 or WP_000438736.1 or BC00_RS13310 or BC00_RS05135

3. acetyl-CoA C-acyltransferase (octanoyl-CoA) (r) (ACACT4r), EC 2.3.1.16
   Acetyl-CoA + Octanoyl-CoA (n-C8:0CoA) <=> 3-Oxodecanoyl-CoA + CoA  (cytosol)
   Genes: BC00_RS13310 or BC00_RS05135 or WP_000531971.1 or WP_000438736.1

4. acetyl-CoA C-acyltransferase (decanoyl-CoA) (r) (ACACT5r), EC 2.3.1.16
   Acetyl-CoA + Decanoyl-CoA (n-C10:0CoA) <=> 3-Oxododecanoyl-CoA + CoA  (cytosol)
   Genes: WP_000531971.1 or WP_000438736.1 or BC00_RS13310 or BC00_RS05135

5. acetyl-CoA C-acyltransferase (dodecanoyl-CoA) (r) (ACACT6r), EC 2.3.1.16
   Acetyl-CoA + Dodecanoyl-CoA (n-C12:0CoA) <=> 3-Oxotetradecanoyl-CoA + CoA  (cytosol)
   Genes: BC00_RS05135 or BC00_RS13310 or WP_000438736.1 or WP_000531971.1

6. acetyl-CoA C-acyltransferase (tetradecanoyl-CoA) (r) (ACACT7r), EC 2.3.1.16
   Acetyl-CoA + Tetradecanoyl-CoA (n-C14:0CoA) <=> 3-oxopalmitoyl-CoA(4-) + CoA  (cytosol)
   Genes: WP_000438736.1 or WP_000531971.1 or BC00_RS13310 or BC00_RS05135

7. O-Acylcarnitine acylhydrolase (ACAH)
   H2O + O-Acylcarnitine <=> R total + L-Carnitine + H+  (cytosol)
   Genes: BC00_RS22600 or WP_000815433.1

8. crotonobetainyl-CoA: carnitine CoA transferase (CRNCBCT), EC 2.8.3.21
   L-Carnitine + crotonobetainyl-CoA <=> L-Carnitinyl-CoA + crotonobetaine  (cytosol)
   Genes: BC00_RS01570

9. Butyrobetainyl-CoA conversion to crotonobetainyl-CoA (BBTCOAOX)
   gamma-butyrobetainyl-CoA + NAD+ <=> crotonobetainyl-CoA + H+ + NADH  (cytosol)

10. Acylcoa Hydrolase, Cis, Cis-11, 14-Eicosadienoyl Coenzyme A (CE4843HYDc)
   cis,cis-11,14-eicosadienoyl-CoA + H2O => CoA + Cis,Cis-11,14-Eicosadienoic Acid + H+  (cytosol)
   Genes: BC00_RS24805 or WP_000419031.1 or BC00_RS14180

11. (13Z,16Z)-Docosadi-13,16-enoyl-CoA hydrolase (DCOAH)
   (13Z,16Z)-Docosadi-13,16-enoyl-CoA + H2O <=> CoA + 13,16-Docosadienoic acid + 2 H+  (cytosol)
   Genes: WP_000419031.1 or BC00_RS24805 or BC00_RS14180

12. fatty-acyl-ACP hydrolase (FA80ACPHi), EC 3.1.2.21
   H2O + Octanoyl-ACP (n-C8:0ACP) => acyl carrier protein + H+ + octanoate (n-C8:0)  (cytosol)
   Genes: WP_000419031.1 or BC00_RS24805 or BC00_RS14180

13. Acetyl Coenzyme A Acp Transacylase (ACOATA), EC 2.3.1.38
   acyl carrier protein + Acetyl-CoA <=> Acetyl-ACP + CoA  (cytosol)
   Genes: BC00_RS20475 and (BC00_RS21055 or BC00_RS20455 or BC00_RS21060)

14. fatty-acyl-ACP hydrolase (FAACPH)
   Decanoyl-ACP (n-C10:0ACP) + H2O <=> acyl carrier protein + caprate + H+  (cytosol)
   Genes: WP_000419031.1 or BC00_RS24805 or BC00_RS14180

15. Malonyl Coenzyme A-Acp Transacylase (MCOATA), EC 2.3.1.85
   acyl carrier protein + Malonyl-CoA <=> CoA + Malonyl-[acyl-carrier protein]  (cytosol)
   Genes: BC00_RS21050 or BC00_RS20470 or BC00_RS29850

16. (3S)-3-Hydroxyacyl-CoA:NAD+ oxidoreductase (HACLCOAOR)
   (S)-3-Hydroxyacyl-CoA + NAD+ <=> 3-Oxoacyl-CoA + H+ + NADH  (cytosol)
   Genes: BC00_RS13315 or BC00_RS05130

17. Palmitoyl Coenzyme A Hydrolase (HMR_0366), EC 3.1.2.2
   clupanodonyl CoA + H2O => clupanodonic acid + CoA + H+  (cytosol)
   Genes: BC00_RS14180 or BC00_RS24805 or WP_000419031.1

18. Palmitoyl Coenzyme A Hydrolase (HMR_0382), EC 3.1.2.2
   11Z,14Z,17Z-Eicosatrienoyl Coenzyme A + H2O => 11,14,17-Eicosatrienoic acid + CoA + H+  (cytosol)
   Genes: BC00_RS14180 or WP_000419031.1 or BC00_RS24805

19. Palmitoyl Coenzyme A Hydrolase (HMR_0414), EC 3.1.2.2
   adrenyl coenzyme A + H2O => adrenic acid + CoA + H+  (cytosol)
   Genes: BC00_RS14180 or WP_000419031.1 or BC00_RS24805

20. Palmitoyl-CoA:retinol O-acyltransferase (PCOAAT)
   O2 + Palmitoyl-CoA (n-C16:0CoA) + All-trans-Retinol => Retinyl Palmitate + CoA + H2O  (cytosol)
   Genes: BC00_RS13520 or WP_000582946.1 or WP_000086713.1

21. (5-Glutamyl)-Peptide:Amino-Acid 5-Glutamyltransferase Arachidonic Acid Metabolism (r0641), EC 3.4.19.14
   H2O + leukotriene C4(2-) <=> L-glutamate + Leukotriene D4  (cytosol)
   Genes: WP_000513768.1